Rhodosporidium toruloides-GEM_v1.3.0 (ranaabarghout/kinGEMs): Transport, Peroxisomal
Organism: Rhodotorula toruloides NP11
1 reaction.
The model file names no subsystems; reactions are grouped by the subsystem or pathway that their identifiers have in BiGG, VMH, KEGG or MetaCyc, so a group may be only a fragment of its pathway.

Boundary reactions, extracellular, leaves the system: (R)-mevalonate.